One subsystem of AGORA2 Bacillus cereus VD136, a genome-scale metabolic model of Bacillus cereus VD136, version 2.01: 17 reactions and 21 genes.

1. ATP phosphoribosyltransferase, EC 2.4.2.17
   ATP + 5-Phospho-alpha-D-ribose 1-diphosphate -> Diphosphate + 1-(5-Phosphoribosyl)-ATP  (cytosol)
   Genes: 1053234.3.2121_2.peg or 1053234.3.2122_1.peg

2. phosphoribosyl-ATP pyrophosphatase, EC 3.6.1.31
   H2O + 1-(5-Phosphoribosyl)-ATP -> H+ + Diphosphate + 1-(5-Phosphoribosyl)-AMP  (cytosol)
   Genes: 1053234.3.2129_4.peg

3. phosphoribosyl-AMP cyclohydrolase, EC 3.5.4.19
   H2O + 1-(5-Phosphoribosyl)-AMP -> 1-(5-Phosphoribosyl)-5-[(5-phosphoribosylamino)methylideneamino]imidazole-4-carboxamide  (cytosol)
   Genes: 1053234.3.2128_5.peg

4. 1-(5-phosphoribosyl)-5-[(5-phosphoribosylamino)methylideneamino)imidazole-4-carboxamide isomerase, EC 5.3.1.16
   1-(5-Phosphoribosyl)-5-[(5-phosphoribosylamino)methylideneamino]imidazole-4-carboxamide <-> 5-[(5-phospho-1-deoxyribulos-1-ylamino)methylideneamino]-1-(5-phosphoribosyl)imidazole-4-carboxamide  (cytosol)
   Genes: 1053234.3.2126_6.peg

5. Imidazole-glycerol-3-phosphate synthase, EC 2.4.2.-
   L-glutamine + 5-[(5-phospho-1-deoxyribulos-1-ylamino)methylideneamino]-1-(5-phosphoribosyl)imidazole-4-carboxamide -> 5-Amino-1-(5-Phospho-D-ribosyl)imidazole-4-carboxamide + D-erythro-1-(Imidazol-4-yl)glycerol 3-phosphate + L-glutamate + H+  (cytosol)
   Genes: 1053234.3.2125_7.peg

6. imidazoleglycerol-phosphate dehydratase, EC 4.2.1.19
   D-erythro-1-(Imidazol-4-yl)glycerol 3-phosphate -> H2O + 3-(Imidazol-4-yl)-2-oxopropyl phosphate  (cytosol)
   Genes: 1053234.3.2124_8.peg

7. Histidinol-phosphate aminotransferase (EC 2.6.1.9)
   2-Oxoglutarate + L-Histidinol phosphate <-> L-glutamate + 3-(Imidazol-4-yl)-2-oxopropyl phosphate  (cytosol)
   Genes: 1053234.3.2240_9.peg or 1053234.3.3494_9.peg

8. histidinol-phosphatase, EC 3.1.3.15
   H2O + L-Histidinol phosphate -> L-Histidinol + phosphate  (cytosol)
   Genes: 1053234.3.2130_11.peg or 1053234.3.2909_14.peg

9. histidinol dehydrogenase, EC 1.1.1.23
   H2O + L-Histidinol + 2 NAD+ -> 3 H+ + L-histidine + 2 NADH  (cytosol)
   Genes: 1053234.3.2123_15.peg

10. Histidase, EC 4.3.1.3
   L-histidine -> Ammonium + Urocanate  (cytosol)
   Genes: IIW_RS18315

11. Urocanase, EC 4.2.1.49
   H2O + Urocanate -> 4-Imidazolone-5-propanoate  (cytosol)
   Genes: IIW_RS18310

12. Imidazolonepropionase, EC 3.5.2.7
   4-Imidazolone-5-propanoate + H2O -> N-Formimidoyl-L-glutamate + H+  (cytosol)
   Genes: IIW_RS18305

13. formimidoylglutamase, EC 3.5.3.8
   N-Formimidoyl-L-glutamate + H2O + H+ -> Formamide + L-glutamate  (cytosol)
   Genes: IIW_RS18300

14. L-histidinol:NAD+ oxidoreductase
   L-Histidinol + NAD+ <-> H+ + L-Histidinal + NADH  (cytosol)
   Genes: IIW_RS09250

15. L-histidinal:NAD+ oxidoreductase
   H2O + L-Histidinal + NAD+ -> 2 H+ + L-histidine + NADH  (cytosol)
   Genes: IIW_RS09250

16. Imidazole Acetaldeyde Dehydrogenase, EC 1.2.1.3
   H2O + imidazole-4-acetaldehyde + NAD+ -> 2 H+ + imidazol-4-ylacetate + NADH  (cytosol)
   Genes: IIW_RS08650 or IIW_RS17090 or IIW_RS17945

17. iad[c] amidohydrolase, EC 3.5.1.4
   H2O + Indole-3-acetamide -> indole-3-acetate + Ammonium  (cytosol)
   Genes: IIW_RS20490

Genes: 1053234.3.2121_2.peg, 1053234.3.2122_1.peg, IIW_RS18300, IIW_RS18315, 1053234.3.2123_15.peg, IIW_RS09250, 1053234.3.2130_11.peg, 1053234.3.2909_14.peg, 1053234.3.2240_9.peg, 1053234.3.3494_9.peg, 1053234.3.2125_7.peg, 1053234.3.2124_8.peg, IIW_RS08650, IIW_RS17090, IIW_RS17945, IIW_RS20490, IIW_RS18305, 1053234.3.2128_5.peg, 1053234.3.2129_4.peg, 1053234.3.2126_6.peg, IIW_RS18310

Subsystem: Histidine metabolism